One subsystem of workspaceFinalTests12thSep (franciscozorrilla/Chalmers-iGEM2018), a genome-scale metabolic model of an organism or community that the file does not name: 11 reactions.
The model file names no subsystems; reactions are grouped by the subsystem or pathway that their identifiers have in BiGG, VMH, KEGG or MetaCyc, so a group may be only a fragment of its pathway.

Boundary reactions, system, enters the system: Acetate; Ammonium; Phosphate; Hydrogen sulfide; H2; CO2.
Boundary reactions, system, leaves the system: H2O; Methane.
Boundary reactions, system, both ways: Biomass_msi.
Boundary reactions, system, closed by default: Methanol; Ethanol.

Subsystem: Exchange reaction